Amino sugar and nucleotide sugar metabolism in Streptococcus agalactiae serotype V (strain ATCC BAA-611 / 2603 V/R)
Subsystem of Path2Models BMID000000141805, a genome-scale metabolic model of Streptococcus agalactiae serotype V (strain ATCC BAA-611 / 2603 V/R). It holds 35 reactions and 50 genes.
The model assigns no subsystems; reactions are grouped by the KEGG pathway of their KEGG reaction, so a group may be only a fragment of its pathway. Arrows are two-way because the pipeline did not curate directions.

1. D-mannose 6-phosphate 1,6-phosphomutase (MNXR4351_i), EC 5.4.2.8
   alpha-D-mannose 1-phosphate(2-) <=> D-mannopyranose 6-phosphate(2-)  (intracellular)
   Genes: SAG0493 or MetaCyc_GHVY_583_MONOMER
   KEGG R01818

2. Protein-N(pai)-phosphohistidine:sugar N(pai)-phosphotransferase (MNXR15097_i), EC 2.7.1.69
   2 H(+) + D-mannopyranose 6-phosphate(2-) + Protein histidine <=> D-mannopyranose + Protein N(pi)-phospho-L-histidine  (intracellular)
   Genes: SAG0359 or SAG0360 or SAG0361 or SAG1948 or SAG1949 or SAG1950 or SAG1951
   KEGG R02630

3. Protein-N(pai)-phosphohistidine:sugar N(pai)-phosphotransferase (MNXR15133_i), EC 2.7.1.69
   2 H(+) + alpha-D-glucose 6-phosphate(2-) + Protein histidine <=> D-glucopyranose + Protein N(pi)-phospho-L-histidine  (intracellular)
   Genes: SAG1959
   KEGG R02738

4. Protein-N(pai)-phosphohistidine:sugar N(pai)-phosphotransferase (MNXR18215_i), EC 2.7.1.69
   2 H(+) + N-acetyl-beta-muramate 6-phosphate + Protein histidine <=> N-acetylmuramate + Protein N(pi)-phospho-L-histidine  (intracellular)
   Genes: SAG1959
   KEGG R08559

5. ATP:D-mannose 6-phosphotransferase (MNXR2949_i), EC 2.7.1.1, 2.7.1.7
   H(+) + D-mannopyranose 6-phosphate(2-) + ADP <=> D-mannopyranose + ATP  (intracellular)
   Genes: SAG0359 or SAG0360 or SAG0361 or SAG1948 or SAG1949 or SAG1950 or SAG1951
   KEGG R01326

6. D-mannose-6-phosphate aldose-ketose-isomerase (MNXR35641_i), EC 5.3.1.8
   beta-D-fructofuranose 6-phosphate(2-) <=> D-mannopyranose 6-phosphate(2-)  (intracellular)
   Genes: SAG1688 or MetaCyc_GHVY_1784_MONOMER
   KEGG R00772, R01819

7. UDP-glucose 4-epimerase (MNXR55998_i), EC 5.1.3.2
   UDP-D-glucose(2-) <=> UDP-alpha-D-galactose  (intracellular)
   Genes: SAG1923 or MetaCyc_GHVY_2020_MONOMER
   KEGG R00291

8. UDP-N-acetyl-D-glucosamine 2-epimerase (MNXR55977_i), EC 3.2.1.-, 3.2.1.183, 5.1.3.14
   H2O + UDP-N-acetyl-alpha-D-glucosamine(2-) <=> H(+) + UDP + N-acetyl-alpha-D-mannosamine  (intracellular)
   Genes: SAG1160 or MetaCyc_GHVY_1254_MONOMER
   KEGG R00414

9. phosphoenolpyruvate:N-acetyl-D-mannosamine C-(1-carboxyvinyl)transferase (phosphate-hydrolysing, 2-carboxy-2-oxoethyl-forming) (MNXR59284_i), EC 2.5.1.56, 4.1.3.19
   H2O + N-acetyl-alpha-D-mannosamine + phosphoenolpyruvate <=> N-acetylneuraminate + phosphate  (intracellular)
   Genes: SAG1161
   KEGG R01804

10. CTP:N-acetylneuraminate cytidylyltransferase (MNXR1223_i), EC 2.7.7.43
   H(+) + diphosphate(3-) + CMP-N-acetyl-beta-neuraminate <=> N-acetylneuraminate + CTP(3-)  (intracellular)
   Genes: SAG1158
   KEGG R01117

11. D-Mannitol:NAD+ 2-oxidoreductase (MNXR54958_i), EC 4.1.3.3
   pyruvate + N-acetyl-alpha-D-mannosamine <=> N-acetylneuraminate  (intracellular)
   Genes: SAG0039
   KEGG R01811

12. CTP:N-glycoloylneuraminate cytidylyltransferase (MNXR15600_i), EC 2.7.7.43
   H(+) + diphosphate(3-) + CMP-N-glycoloyl-beta-neuraminate(2-) <=> N-glycoloylneuraminate + CTP(3-)  (intracellular)
   Genes: SAG1158
   KEGG R04215

13. ATP:N-acyl-D-mannosamine 6-phosphotransferase (MNXR55039_i), EC 2.7.1.59, 2.7.1.60
   H(+) + N-acetyl-D-mannosamine-6-phosphate + ADP <=> ATP + N-acetyl-alpha-D-mannosamine  (intracellular)
   Genes: MetaCyc_GHVY_561_MONOMER
   KEGG R02705

14. N-Acetyl-D-glucosamine-6-phosphate amidohydrolase (MNXR542_i), EC 3.5.1.25
   H2O + N-acetyl-D-glucosamine 6-phosphate <=> acetate + 2-ammonio-2-deoxy-D-glucopyranose 6-phosphate(1-)  (intracellular)
   Genes: SAG0266 or MetaCyc_GHVY_341_MONOMER
   KEGG R02059

15. L-glutamine:D-fructose-6-phosphate isomerase (deaminating) (MNXR37162_i), EC 2.6.1.16
   L-glutamine zwitterion + beta-D-fructofuranose 6-phosphate(2-) <=> 2-ammonio-2-deoxy-D-glucopyranose 6-phosphate(1-) + L-glutamate  (intracellular)
   Genes: SAG0944 or SAG0799 or MetaCyc_GHVY_1035_MONOMER
   KEGG R00768

16. D-glucosamine-6-phosphate aminohydrolase (ketol isomerizing) (MNXR37125_i), EC 3.5.99.6
   H2O + 2-ammonio-2-deoxy-D-glucopyranose 6-phosphate(1-) <=> NH4(+) + beta-D-fructofuranose 6-phosphate(2-)  (intracellular)
   Genes: SAG0799 or SAG0944 or MetaCyc_GHVY_890_MONOMER
   KEGG R00765

17. alpha-D-Glucose 6-phosphate ketol-isomerase (MNXR35757_i), EC 5.3.1.9
   beta-D-fructofuranose 6-phosphate(2-) <=> alpha-D-glucose 6-phosphate(2-)  (intracellular)
   Genes: SAG0402 or MetaCyc_GHVY_483_MONOMER
   KEGG R02740

18. alpha-D-Glucose 1-phosphate 1,6-phosphomutase (MNXR34277_i), EC 5.4.2.10, 5.4.2.2, 5.4.2.5, 5.4.2.6, 5.4.2.8
   alpha-D-glucose 6-phosphate(2-) <=> alpha-D-glucose 1-phosphate(2-)  (intracellular)
   Genes: SAG1066 or MetaCyc_GHVY_583_MONOMER or MetaCyc_GHVY_1157_MONOMER
   KEGG R00959

19. UTP:alpha-D-glucose-1-phosphate uridylyltransferase (MNXR37123_i), EC 2.7.7.9
   H(+) + diphosphate(3-) + UDP-D-glucose(2-) <=> H(+) + UTP (3-) + alpha-D-glucose 1-phosphate(2-)  (intracellular)
   Genes: SAG0406 or MetaCyc_GHVY_487_MONOMER
   KEGG R00289

20. ATP:alpha-D-glucose-1-phosphate adenylyltransferase (MNXR33815_i), EC 2.7.7.27
   H(+) + ATP + alpha-D-glucose 1-phosphate(2-) <=> diphosphate(3-) + ADP-D-glucose  (intracellular)
   Genes: SAG0854 or MetaCyc_GHVY_945_MONOMER
   KEGG R00948

21. UTP:N-acetyl-alpha-D-glucosamine-1-phosphate uridylyltransferase (MNXR5200_i), EC 2.7.7.23
   H(+) + diphosphate(3-) + UDP-N-acetyl-alpha-D-glucosamine(2-) <=> H(+) + UTP (3-) + N-acetyl-alpha-D-glucosamine 1-phosphate(2-)  (intracellular)
   Genes: SAG1538 or MetaCyc_GHVY_1634_MONOMER
   KEGG R00416

22. Acetyl-CoA:D-glucosamine-1-phosphate N-acetyltransferase (MNXR2417_i), EC 2.3.1.157
   H(+) + CoA + N-acetyl-alpha-D-glucosamine 1-phosphate(2-) <=> acetyl-CoA(4-) + alpha-D-glucosamine 1-phosphate(1-)  (intracellular)
   Genes: SAG1538 or MetaCyc_GHVY_1634_MONOMER
   KEGG R05332

23. acetyl-CoA:D-glucosamine-6-phosphate N-acetyltransferase (MNXR375_i), EC 2.3.1.4
   H(+) + CoA + N-acetyl-D-glucosamine 6-phosphate <=> acetyl-CoA(4-) + 2-ammonio-2-deoxy-D-glucopyranose 6-phosphate(1-)  (intracellular)
   Genes: SAG0266
   KEGG R02058

24. D-Glucosamine 1-phosphate 1,6-phosphomutase (MNXR4183_i), EC 5.4.2.10, 5.4.2.2
   alpha-D-glucosamine 1-phosphate(1-) <=> 2-ammonio-2-deoxy-D-glucopyranose 6-phosphate(1-)  (intracellular)
   Genes: SAG0887 or MetaCyc_GHVY_978_MONOMER
   KEGG R02060

25. GTP:alpha-D-mannose-1-phosphate guanylyltransferase (MNXR3412_i), EC 2.7.7.13
   H(+) + GTP + alpha-D-mannose 1-phosphate(2-) <=> diphosphate(3-) + GDP-alpha-D-mannose  (intracellular)
   Genes: MetaCyc_GHVY_945_MONOMER
   KEGG R00885

26. ATP:alpha-D-glucose 6-phosphotransferase (MNXR14890_i), EC 2.7.1.1, 2.7.1.2
   H(+) + alpha-D-glucose 6-phosphate(2-) + ADP <=> ATP + alpha-D-glucose  (intracellular)
   Genes: SAG0471
   KEGG R01786

27. Polyphosphate:D-glucose 6-phosphotransferase (MNXR14977_i), EC 2.7.1.63
   an oligophosphate + alpha-D-glucose <=> an oligophosphate + alpha-D-glucose 6-phosphate(2-)  (intracellular)
   Genes: SAG0471
   KEGG R02189

28. ATP:D-fructose 6-phosphotransferase (MNXR35952_i), EC 2.7.1.1, 2.7.1.4
   H(+) + ADP + beta-D-fructofuranose 6-phosphate(2-) <=> beta-D-fructofuranose + ATP  (intracellular)
   Genes: SAG1689 or MetaCyc_GHVY_1785_MONOMER
   KEGG R00760, R00867

29. UDP-N-acetyl-D-glucosamine 2-epimerase (MNXR55976_i), EC 5.1.3.14
   UDP-N-acetyl-alpha-D-glucosamine(2-) <=> UDP-N-acetyl-alpha-D-mannosamine  (intracellular)
   Genes: SAG1160 or MetaCyc_GHVY_1254_MONOMER
   KEGG R00420

30. Phosphoenolpyruvate:UDP-N-acetyl-D-glucosamine 1-carboxyvinyl-transferase (MNXR55980_i), EC 2.5.1.7
   UDP-N-acetyl-alpha-D-glucosamine(2-) + phosphoenolpyruvate <=> UDP-N-acetyl-3-O-(1-carboxylatovinyl)-alpha-D-glucosamine + phosphate  (intracellular)
   Genes: SAG0843 or SAG0866 or MetaCyc_GHVY_934_MONOMER or MetaCyc_GHVY_957_MONOMER
   KEGG R00660

31. UDP-N-acetylmuramate:NADP+ oxidoreductase (MNXR56251_i), EC 1.1.1.158
   H(+) + NADH(2-) + UDP-N-acetyl-3-O-(1-carboxylatovinyl)-alpha-D-glucosamine <=> UDP-N-acetyl-alpha-D-muramate + NAD(+)  (intracellular)
   Genes: SAG1112
   KEGG R03191

32. UDP-N-acetylmuramate:NADP+ oxidoreductase (MNXR55988_i), EC 1.1.1.158
   H(+) + UDP-N-acetyl-3-O-(1-carboxylatovinyl)-alpha-D-glucosamine + NADPH <=> NADP(+) + UDP-N-acetyl-alpha-D-muramate  (intracellular)
   Genes: SAG1112 or MetaCyc_GHVY_1203_MONOMER
   KEGG R03192

33. N-Acetyl-D-glucosamine 6-phosphate 2-epimerase (MNXR55038_i), EC 5.1.3.9
   N-acetyl-D-glucosamine 6-phosphate <=> N-acetyl-D-mannosamine-6-phosphate  (intracellular)
   Genes: SAG0033 or MetaCyc_GHVY_67_MONOMER
   KEGG R02087

34. phosphoenolpyruvate:N-acetyl-D-mannosamine-6-phosphate C-(1-carboxyvinyl)transferase (phosphate-hydrolysing, 2-carboxy-2-oxoethyl-forming) (MNXR54955_i), EC 2.5.1.56, 2.5.1.57
   N-acetyl-D-mannosamine-6-phosphate + H2O + phosphoenolpyruvate <=> N-acetylneuraminate-9-phosphate + phosphate  (intracellular)
   Genes: SAG1161
   KEGG R04435

35. chitobiose N-acetylglucosaminohydrolase (MNXR5635_i), EC 3.2.1.52
   N,N'-diacetylchitobiose + H2O <=> 2 N-acetyl-D-glucosamine  (intracellular)
   Genes: SAG0705
   KEGG R00022, R06141